Starch and sucrose metabolism in Blautia coccoides == Blautia producta (metagenomic species pangenome msp_0180)
Subsystem of Gut microbiome atlas model msp_0180, a genome-scale metabolic model of Blautia coccoides == Blautia producta (metagenomic species pangenome msp_0180). It holds 21 reactions.
The model file names no subsystems; reactions are grouped by the subsystem or pathway that their identifiers have in BiGG, VMH, KEGG or MetaCyc, so a group may be only a fragment of its pathway.

- H2O + CELB => 2 beta-D-Glucose in the cytosol. beta-D-Glucoside glucohydrolase (EC 3.2.1.21), no gene assigned.
- H2O + CELB => 2 D-Glucose in the cytosol. 1,4-beta-D-Glucan glucohydrolase (EC 3.2.1.74, 3.2.1.21), no gene assigned.
- Phosphate + H+ + CELB <=> D-Glucose + Glucose-1-phosphate in the cytosol. Cellobiose:orthophosphate alpha-D-glucosyltransferase (EC 2.4.1.20), no gene assigned.
- Phosphate + H+ + TRHL <=> D-Glucose + beta-D-Glucose 1-phosphate in the cytosol. alpha,alpha-Trehalose:orthophosphate beta-D-glucosyltransferase (EC 2.4.1.64), no gene assigned.
- Maltose + Amylotriose <=> D-Glucose + Maltotetraose in the cytosol. Amylomaltase (maltotriose) (EC 2.4.1.25), no gene assigned.
- Maltose + Maltotetraose <=> D-Glucose + Maltopentaose in the cytosol. Amylomaltase (maltotetraose) (EC 2.4.1.25), no gene assigned.
- Maltose + Maltopentaose <=> D-Glucose + Maltohexaose in the cytosol. Amylomaltase (maltopentaose) (EC 2.4.1.25), no gene assigned.
- beta-D-Glucose 1-phosphate <=> beta-D-Glucose 6-phosphate in the cytosol. beta-D-Glucose 1-phosphate 1,6-phosphomutase (EC 5.4.2.6), no gene assigned.
- ATP + Glucose-1-phosphate <=> PPi + ADPglucose in the cytosol. ATP:alpha-D-glucose-1-phosphate adenyltransferase (EC 2.7.7.27), no gene assigned.
- Phosphate + H+ + Starch <=> Glucose-1-phosphate + Amylose in the cytosol. 1,4-alpha-D-Glucan:orthophosphate alpha-D-glucosyltransferase (EC 2.4.1.1), no gene assigned.
- H+ + UDPglucuronate <=> CO2 + UDP-xylose in the cytosol. UDP-D-glucuronate carboxy-lyase (EC 4.1.1.35), no gene assigned.
- H+ + Sucrose + Protein N-pros-phosphohistidine => 6-Phosphosucrose + Protein histidine in the cytosol. Protein-N(pai)-phosphohistidine:sugar N(pai)-phosphotransferase (EC 2.7.1.69), no gene assigned.
- H2O + 6-Phosphosucrose => D-glucose-6-phosphate + D-Fructose in the cytosol. Sucrose 6-phosphate fructohydrolase (EC 3.2.1.26), no gene assigned.
- H2O + Starch => D-Glucose + Amylose in the cytosol. Dextrin 6-alpha-D-glucanohydrolase (EC 3.2.1.33), no gene assigned.
- H2O + Cyclomaltodextrin => Maltodextrin in the cytosol. Cyclomaltodextrin dextrin-hydrolase (decyclizing) (EC 3.2.1.54), no gene assigned.
- H2O + D-Glucoside => D-Glucose + ROH in the cytosol. D-Glucoside glucohydrolase (EC 3.2.1.21), no gene assigned.
- Starch => 4 D-Glucose + Maltose in the cytosol. 1,4-alpha-D-Glucan maltohydrolase (EC 3.2.1.2), no gene assigned.
- H2O + Maltose => 2 D-Glucose in the cytosol. alpha-D-Glucoside glucohydrolase (EC 3.2.1.20), no gene assigned.
- Maltose <=> TRHL in the cytosol. Maltose alpha-D-glucosylmutase (EC 5.4.99.16), no gene assigned.
- H+ + TRHL + Protein N-pros-phosphohistidine => Trehalose 6-phosphate + Protein histidine in the cytosol. rxn11965 (EC 2.7.1.69), no gene assigned.
- H+ + Maltose + Protein N-pros-phosphohistidine => maltose-6-phosphate + Protein histidine in the cytosol. Protein-N(pai)-phosphohistidine:sugar N(pai)-phosphotransferase (EC 2.7.1.69), no gene assigned.